One subsystem of P1_G5 (Mvgnu/glyclact), a genome-scale metabolic model of an organism or community that the file does not name: 4 reactions and 4 genes.
The model file names no subsystems; reactions are grouped by the subsystem or pathway that their identifiers have in BiGG, VMH, KEGG or MetaCyc, so a group may be only a fragment of its pathway.

1. Selenate adenylyltransferase, EC 2.7.7.4
   ATP + H+ + Selenate => Adenylylselenate + Diphosphate  (cytosol)
   Genes: IMGEGHBA_01670 or IMGEGHBA_01671

2. Adenylyl-selenate kinase, EC 2.7.1.25
   Adenylylselenate + ATP => 3'-Phosphoadenylylselenate + ADP + H+  (cytosol)
   Genes: IMGEGHBA_01671

3. O3-Acetyl-L-serine acetate-lyase (adding hydrogen sulfide), cytosol, EC 2.5.1.47
   O-Acetyl-L-serine + Selenide => Acetate + Selenocysteine  (cytosol)
   Genes: IMGEGHBA_02769

4. Selenocysteine lyase (nadph)
   Nicotinamide adenine dinucleotide phosphate - reduced + Selenocysteine => L-Alanine + Nicotinamide adenine dinucleotide phosphate + Selenide  (cytosol)
   Genes: IMGEGHBA_00659

Genes: IMGEGHBA_02769, IMGEGHBA_01671, IMGEGHBA_01670, IMGEGHBA_00659

Subsystem: Selenoamino acid metabolism